One subsystem of AGORA2 Escherichia coli MP021017 9, a genome-scale metabolic model of Escherichia coli MP021017 9, version 2.01: 210 reactions and 66 genes (part 1 of 2).

1. 2-Acyl-1-(1-alkenyl)-sn-glycero-3-phosphate hydrolase
   2-Acyl-1-(1-Alkenyl)-Sn-Glycero-3-Phosphate + H2O ⇌ 1-Alkenyl-2-acylglycerol + 2 H+ + phosphate  (cytosol)
   Genes: WP_001301338.1

2. CDPcholine:1-alkenyl-2-acylglycerol cholinephosphotransferase
   1-Alkenyl-2-acylglycerol + CDPcholine ⇌ Choline plasmalogen + CMP + H+  (cytosol)
   Genes: WP_001326708.1

3. Acetyl-CoA:1-alkyl-sn-glycero-3-phosphate 2-O-acetyltransferase
   1-alkyl-sn-glycerol 3-phosphate(1-) + Acetyl-CoA + H+ ⇌ 2-Acetyl-1-alkyl-sn-glycero-3-phosphate + CoA  (cytosol)
   Genes: ECMP0210179_RS09700 or WP_000989414.1

4. 14-methyl-hexa-decanoyl-ACP[acyl-carrier-protein] transferase, EC 2.3.1.180
   14-methyl-hexa-decanoyl-ACP + CoA ⇌ acyl carrier protein + fa12coa,Anteiso-C17:0 CoA Anteisoheptadecanoyl-CoA  (cytosol)
   Genes: ECMP0210179_RS05670

5. 2-methylbutanoyl-CoA[acyl-carrier-protein] transferase, EC 2.3.1.180
   2-methylbutanoyl-CoA(4-) + acyl carrier protein ⇌ 2-methylbutanoyl-ACP,2-methylbutyryl-ACP + CoA  (cytosol)
   Genes: ECMP0210179_RS05670

6. 12-methyl-tetra-decanoyl-ACP[acyl-carrier-protein] transferase, EC 2.3.1.180
   12-methyl-tetra-decanoyl-ACP + CoA ⇌ acyl carrier protein + fa4coa,Anteiso-C15:0 CoA Anteisopentadecanoyl-CoA  (cytosol)
   Genes: ECMP0210179_RS05670

7. 2-methylpropionyl-CoA[acyl-carrier-protein] transferase, EC 2.3.1.180
   acyl carrier protein + isobutyryl-CoA(4-) ⇌ 2-methylpropionyl-ACP,isobutyryl-ACP + CoA  (cytosol)
   Genes: ECMP0210179_RS05670

8. 14-methyl-pentadecanoyl-ACP[acyl-carrier-protein] transferase, EC 2.3.1.180
   14-methyl-pentadecanoyl-ACP + CoA ⇌ acyl carrier protein + fa6coa,Iso-C16:0 CoA Isohexadecanoyl-CoA  (cytosol)
   Genes: ECMP0210179_RS05670

9. 15-methyl-hexa-decanoyl-ACP[acyl-carrier-protein] transferase, EC 2.3.1.180
   15-methyl-hexa-decanoyl-ACP + CoA ⇌ acyl carrier protein + fa11coa, Iso-C17:0 CoA Isoheptadecanoyl-CoA  (cytosol)
   Genes: ECMP0210179_RS05670

10. 13-methyl-tetra-decanoyl-ACP[acyl-carrier-protein] transferase, EC 2.3.1.180
   13-methyl-tetra-decanoyl-ACP + CoA ⇌ acyl carrier protein + fa3coa,Iso-C15:0 CoA Isopentadecanoyl-CoA  (cytosol)
   Genes: ECMP0210179_RS05670

11. 12-methyl-tridecanoyl-ACP[acyl-carrier-protein] transferase, EC 2.3.1.180
   12-methyl-tridecanoyl-ACP + CoA ⇌ acyl carrier protein + fa1coa,Iso-C14:0 CoA Isotetradecanoyl-CoA  (cytosol)
   Genes: ECMP0210179_RS05670

12. 3-methylbutanoyl-CoA[acyl-carrier-protein] transferase, EC 2.3.1.180
   acyl carrier protein + Isovaleryl-CoA ⇌ 3-methylbutanoyl-ACP,isovaleryl-ACP + CoA  (cytosol)
   Genes: ECMP0210179_RS05670

13. hexadecanoyl-ACP[acyl-carrier-protein] transferase, EC 2.3.1.180
   CoA + Palmitoyl-ACP (n-C16:0ACP) ⇌ acyl carrier protein + Palmitoyl-CoA (n-C16:0CoA)  (cytosol)
   Genes: ECMP0210179_RS05670

14. stearyl-ACP[acyl-carrier-protein] transferase, EC 2.3.1.180
   CoA + Octadecanoyl-ACP (n-C18:0ACP) ⇌ acyl carrier protein + Stearoyl-CoA (n-C18:0CoA)  (cytosol)
   Genes: ECMP0210179_RS05670

15. tetradecanoyl-ACP[acyl-carrier-protein] transferase, EC 2.3.1.180
   CoA + Myristoyl-ACP (n-C14:0ACP) ⇌ acyl carrier protein + Tetradecanoyl-CoA (n-C14:0CoA)  (cytosol)
   Genes: ECMP0210179_RS05670

16. myristoyl-1-acylglycerol-3-phosphate O-acyltransferase, EC 2.3.1.51
   1-tetradecanoyl-sn-glycerol 3-phosphate + Tetradecanoyl-CoA (n-C14:0CoA) → CoA + 1,2-ditetradecanoyl-sn-glycerol 3-phosphate  (cytosol)
   Genes: ECMP0210179_RS17225 or WP_000965712.1

17. CDP-diacylglycerol synthetase (n-C14:0), EC 2.7.7.41
   CTP + H+ + 1,2-ditetradecanoyl-sn-glycerol 3-phosphate → CDP-1,2-ditetradecanoylglycerol + Diphosphate  (cytosol)
   Genes: ECMP0210179_RS01395 or WP_000922446.1

18. CDP-Diacylglycerol pyrophostatase (n-C14:0), EC 3.6.1.26
   CDP-1,2-ditetradecanoylglycerol + H2O → CMP + 2 H+ + 1,2-ditetradecanoyl-sn-glycerol 3-phosphate  (cytosol)
   Genes: WP_000708995.1 or ECMP0210179_RS22015

19. Phosphatidylglycerol synthase (n-C14:0), EC 2.7.8.5
   CDP-1,2-ditetradecanoylglycerol + Glycerol 3-phosphate → CMP + H+ + Phosphatidylglycerophosphate (ditetradecanoyl, n-C14:0)  (cytosol)
   Genes: WP_001160187.1 or ECMP0210179_RS10800

20. phosphatidylglycerol phosphate phosphatase (n-C14:0), EC 3.1.3.27
   H2O + Phosphatidylglycerophosphate (ditetradecanoyl, n-C14:0) → Phosphatidylglycerol (ditetradecanoyl, n-C14:0) + phosphate  (cytosol)
   Genes: (WP_001684652.1 or ECMP0210179_RS02345) or (ECMP0210179_RS06740 or WP_001482714.1)

21. myristoyl-cardiolipin synthase, EC 2.7.8.-
   2 Phosphatidylglycerol (ditetradecanoyl, n-C14:0) ⇌ cardiolipin (tetratetradecanoyl, n-C14:0) + Glycerol  (cytosol)
   Genes: ECMP0210179_RS23175 or ECMP0210179_RS06575

22. palmitoyl-cardiolipin synthase, EC 2.7.8.-
   2 Phosphatidylglycerol (dihexadecanoyl, n-C16:0) ⇌ cardiolipin (tetrahexadecanoyl, n-C16:0) + Glycerol  (cytosol)
   Genes: ECMP0210179_RS06575 or ECMP0210179_RS23175

23. stearoyl-cardiolipin synthase, EC 2.7.8.-
   2 Phosphatidylglycerol (dioctadecanoyl, n-C18:0) ⇌ cardiolipin (tetraoctadecanoyl, n-C18:0) + Glycerol  (cytosol)
   Genes: ECMP0210179_RS23175 or ECMP0210179_RS06575

24. anteisopentadecanoyl-cardiolipin synthase, EC 2.7.8.-
   2 Phosphatidylglycerol (12-methyl-tetradecanoyl, anteiso-C15) ⇌ cardiolipin (12-methyl-tetradecanoyl, anteiso-C15) + Glycerol  (cytosol)
   Genes: ECMP0210179_RS06575 or ECMP0210179_RS23175

25. anteisoheptadecanoyl-cardiolipin synthase, EC 2.7.8.-
   2 Phosphatidylglycerol (14-methyl-hexadecanoyl, anteiso-C17) ⇌ cardiolipin (14-methyl-hexadecanoyl, anteiso-C17) + Glycerol  (cytosol)
   Genes: ECMP0210179_RS23175 or ECMP0210179_RS06575

26. isotetradecanoyl-cardiolipin synthase, EC 2.7.8.-
   2 Phosphatidylglycerol (12-methyltridecanoyl, iso-C14) ⇌ cardiolipin (12-methyl-tridecanoyl, iso-C14) + Glycerol  (cytosol)
   Genes: ECMP0210179_RS23175 or ECMP0210179_RS06575

27. isopentadecanoyl-cardiolipin synthase, EC 2.7.8.-
   2 Phosphatidylglycerol (13-methyltetradecanoyl, iso-C15) ⇌ cardiolipin (13-methyl-tetradecanoyl, iso-C15) + Glycerol  (cytosol)
   Genes: ECMP0210179_RS23175 or ECMP0210179_RS06575

28. isohexadecanoyl-cardiolipin synthase, EC 2.7.8.-
   2 Phosphatidylglycerol (14-methylpentadecanoyl, iso-C16) ⇌ cardiolipin (14-methyl-pentadecanoyl, iso-C16) + Glycerol  (cytosol)
   Genes: ECMP0210179_RS23175 or ECMP0210179_RS06575

29. isoheptadecanoyl-cardiolipin synthase, EC 2.7.8.-
   2 Phosphatidylglycerol (15-methyl-hexadecanoyl, iso-C17) ⇌ cardiolipin (15-methyl-hexadecanoyl, iso-C17) + Glycerol  (cytosol)
   Genes: ECMP0210179_RS06575 or ECMP0210179_RS23175

30. Glycerol dehydrogenase, EC 1.1.1.6
   Glycerol + NAD+ → glycerone + H+ + NADH  (cytosol)
   Genes: (ECMP0210179_RS22210 or ECMP0210179_RS03130 or WP_000374004.1) or (WP_000374004.1 or ECMP0210179_RS03130 or ECMP0210179_RS22210)

31. Glycerol Kinase, EC 2.7.1.30
   ATP + Glycerol → ADP + Glycerol 3-phosphate + H+  (cytosol)
   Genes: WP_001455606.1 or ECMP0210179_RS22055

32. glycerol-3-phosphate acyltransferase (C12:0), EC 2.3.1.15
   Dodecanoyl-ACP (n-C12:0ACP) + Glycerol 3-phosphate → 1-acyl-sn-glycerol 3-phosphate(2-) + acyl carrier protein  (cytosol)
   Genes: (WP_001272796.1 or ECMP0210179_RS22725) or (ECMP0210179_RS17445 and ECMP0210179_RS05660)

33. 1-tetradecanoyl-sn-glycerol 3-phosphate O-acyltransferase (n-C12:0), EC 2.3.1.51
   1-acyl-sn-glycerol 3-phosphate(2-) + Dodecanoyl-ACP (n-C12:0ACP) → acyl carrier protein + 1,2-didodecanoyl-sn-glycerol 3-phosphate  (cytosol)
   Genes: ECMP0210179_RS17225 or WP_000965712.1

34. CDP-diacylglycerol synthetase (n-C12:0), EC 2.7.7.41
   CTP + H+ + 1,2-didodecanoyl-sn-glycerol 3-phosphate → CDP-1,2-didodecanoylglycerol + Diphosphate  (cytosol)
   Genes: WP_000922446.1 or ECMP0210179_RS01395

35. CDP-Diacylglycerol pyrophostatase (n-C12:0), EC 3.6.1.26
   CDP-1,2-didodecanoylglycerol + H2O → CMP + 2 H+ + 1,2-didodecanoyl-sn-glycerol 3-phosphate  (cytosol)
   Genes: WP_000708995.1 or ECMP0210179_RS22015

36. Phosphatidylglycerol synthase (n-C12:0), EC 2.7.8.5
   CDP-1,2-didodecanoylglycerol + Glycerol 3-phosphate → CMP + H+ + Phosphatidylglycerophosphate (didodecanoyl, n-C12:0)  (cytosol)
   Genes: ECMP0210179_RS10800 or WP_001160187.1

37. phosphatidylglycerol phosphate phosphatase (n-C14:0), EC 3.1.3.27
   H2O + Phosphatidylglycerophosphate (didodecanoyl, n-C12:0) → Phosphatidylglycerol (didodecanoyl, n-C12:0) + phosphate  (cytosol)
   Genes: (ECMP0210179_RS02345 or WP_001684652.1) or (WP_001482714.1 or ECMP0210179_RS06740)

38. Phosphatidylserine syntase (n-C12:0), EC 2.7.8.8
   CDP-1,2-didodecanoylglycerol + L-serine → CMP + H+ + phosphatidylserine (didodecanoyl, n-C12:0)  (cytosol)
   Genes: ECMP0210179_RS14630

39. Phosphatidylserine decarboxylase (n-C12:0), EC 4.1.1.65
   H+ + phosphatidylserine (didodecanoyl, n-C12:0) → CO2 + phosphatidylethanolamine (didodecanoyl, n-C12:0)  (cytosol)
   Genes: ECMP0210179_RS23570

40. Lysophospholipase L1 (2-acylglycerophosphotidate, n-C12:0), EC 3.1.1.5
   1-acyl-sn-glycerol 3-phosphate(2-) + H2O → laurate + Glycerol 3-phosphate + H+  (cytosol)
   Genes: ECMP0210179_RS21545

41. glycerol-3-phosphate acyltransferase (C14:0), EC 2.3.1.15
   Glycerol 3-phosphate + Myristoyl-ACP (n-C14:0ACP) → 1-tetradecanoyl-sn-glycerol 3-phosphate + acyl carrier protein  (cytosol)
   Genes: (WP_001272796.1 or ECMP0210179_RS22725) or (ECMP0210179_RS17445 and ECMP0210179_RS05660)

42. 1-tetradecanoyl-sn-glycerol 3-phosphate O-acyltransferase (n-C14:0), EC 2.3.1.51
   1-tetradecanoyl-sn-glycerol 3-phosphate + Myristoyl-ACP (n-C14:0ACP) → acyl carrier protein + 1,2-ditetradecanoyl-sn-glycerol 3-phosphate  (cytosol)
   Genes: ECMP0210179_RS17225 or WP_000965712.1

43. Lysophospholipase L1 (2-acylglycerophosphotidate, n-C14:0), EC 3.1.1.5
   1-tetradecanoyl-sn-glycerol 3-phosphate + H2O → Glycerol 3-phosphate + H+ + tetradecanoate (n-C14:0)  (cytosol)
   Genes: ECMP0210179_RS21545

44. glycerol-3-phosphate acyltransferase (C14:1), EC 2.3.1.15
   Glycerol 3-phosphate + cis-tetradec-7-enoyl-[acyl-carrier protein] (n-C14:1) → 1-tetradec-7-enoyl-sn-glycerol 3-phosphate + acyl carrier protein  (cytosol)
   Genes: (ECMP0210179_RS22725 or WP_001272796.1) or (ECMP0210179_RS17445 and ECMP0210179_RS05660)

45. 1-tetradec-7-enoyl-sn-glycerol 3-phosphate O-acyltransferase (n-C14:1), EC 2.3.1.51
   1-tetradec-7-enoyl-sn-glycerol 3-phosphate + cis-tetradec-7-enoyl-[acyl-carrier protein] (n-C14:1) → acyl carrier protein + 1,2-ditetradec-7-enoyl-sn-glycerol 3-phosphate  (cytosol)
   Genes: ECMP0210179_RS17225 or WP_000965712.1

46. CDP-diacylglycerol synthetase (n-C14:1), EC 2.7.7.41
   CTP + H+ + 1,2-ditetradec-7-enoyl-sn-glycerol 3-phosphate → CDP-1,2-ditetradec-7-enoylglycerol + Diphosphate  (cytosol)
   Genes: WP_000922446.1 or ECMP0210179_RS01395

47. CDP-Diacylglycerol pyrophostatase (n-C14:1), EC 3.6.1.26
   CDP-1,2-ditetradec-7-enoylglycerol + H2O → CMP + 2 H+ + 1,2-ditetradec-7-enoyl-sn-glycerol 3-phosphate  (cytosol)
   Genes: WP_000708995.1 or ECMP0210179_RS22015

48. Phosphatidylglycerol synthase (n-C14:1), EC 2.7.8.5
   CDP-1,2-ditetradec-7-enoylglycerol + Glycerol 3-phosphate → CMP + H+ + Phosphatidylglycerophosphate (ditetradec-7-enoyl, n-C14:1)  (cytosol)
   Genes: ECMP0210179_RS10800 or WP_001160187.1

49. phosphatidylglycerol phosphate phosphatase (n-C14:1), EC 3.1.3.27
   H2O + Phosphatidylglycerophosphate (ditetradec-7-enoyl, n-C14:1) → Phosphatidylglycerol (ditetradec-7-enoyl, n-C14:1) + phosphate  (cytosol)
   Genes: (WP_001684652.1 or ECMP0210179_RS02345) or (WP_001482714.1 or ECMP0210179_RS06740)

50. Phosphatidylserine syntase (n-C14:1), EC 2.7.8.8
   CDP-1,2-ditetradec-7-enoylglycerol + L-serine → CMP + H+ + phosphatidylserine (ditetradec-7-enoyl, n-C14:1)  (cytosol)
   Genes: ECMP0210179_RS14630

51. Phosphatidylserine decarboxylase (n-C14:1), EC 4.1.1.65
   H+ + phosphatidylserine (ditetradec-7-enoyl, n-C14:1) → CO2 + phosphatidylethanolamine (ditetradec-7-enoyl, n-C14:1)  (cytosol)
   Genes: ECMP0210179_RS23570

52. Lysophospholipase L1 (2-acylglycerophosphotidate, n-C14:1), EC 3.1.1.5
   1-tetradec-7-enoyl-sn-glycerol 3-phosphate + H2O → Glycerol 3-phosphate + H+ + tetradecenoate (n-C14:1)  (cytosol)
   Genes: ECMP0210179_RS21545

53. glycerol-3-phosphate acyltransferase (C16:0), EC 2.3.1.15
   Glycerol 3-phosphate + Palmitoyl-ACP (n-C16:0ACP) → 1-hexadecanoyl-sn-glycerol 3-phosphate + acyl carrier protein  (cytosol)
   Genes: (WP_001272796.1 or ECMP0210179_RS22725) or (ECMP0210179_RS05660 and ECMP0210179_RS17445)

54. palmitoyl-1-acylglycerol-3-phosphate O-acyltransferase, EC 2.3.1.51
   1-hexadecanoyl-sn-glycerol 3-phosphate + Palmitoyl-CoA (n-C16:0CoA) → CoA + 1,2-dihexadecanoyl-sn-glycerol 3-phosphate  (cytosol)
   Genes: WP_000965712.1 or ECMP0210179_RS17225

55. CDP-diacylglycerol synthetase (n-C16:0), EC 2.7.7.41
   CTP + H+ + 1,2-dihexadecanoyl-sn-glycerol 3-phosphate → CDP-1,2-dihexadecanoylglycerol + Diphosphate  (cytosol)
   Genes: WP_000922446.1 or ECMP0210179_RS01395

56. CDP-Diacylglycerol pyrophostatase (n-C16:0), EC 3.6.1.26
   CDP-1,2-dihexadecanoylglycerol + H2O → CMP + 2 H+ + 1,2-dihexadecanoyl-sn-glycerol 3-phosphate  (cytosol)
   Genes: ECMP0210179_RS22015 or WP_000708995.1

57. Phosphatidylglycerol synthase (n-C16:0), EC 2.7.8.5
   CDP-1,2-dihexadecanoylglycerol + Glycerol 3-phosphate → CMP + H+ + Phosphatidylglycerophosphate (dihexadecanoyl, n-C16:0)  (cytosol)
   Genes: ECMP0210179_RS10800 or WP_001160187.1

58. phosphatidylglycerol phosphate phosphatase (n-C16:0), EC 3.1.3.27
   H2O + Phosphatidylglycerophosphate (dihexadecanoyl, n-C16:0) → Phosphatidylglycerol (dihexadecanoyl, n-C16:0) + phosphate  (cytosol)
   Genes: (WP_001684652.1 or ECMP0210179_RS02345) or (WP_001482714.1 or ECMP0210179_RS06740)

59. Phosphatidylserine syntase (n-C16:0), EC 2.7.8.8
   CDP-1,2-dihexadecanoylglycerol + L-serine → CMP + H+ + phosphatidylserine (dihexadecanoyl, n-C16:0)  (cytosol)
   Genes: ECMP0210179_RS14630

60. Phosphatidylserine decarboxylase (n-C16:0), EC 4.1.1.65
   H+ + phosphatidylserine (dihexadecanoyl, n-C16:0) → CO2 + phosphatidylethanolamine (dihexadecanoyl, n-C16:0)  (cytosol)
   Genes: ECMP0210179_RS23570

61. 1-hexadecanoyl-sn-glycerol 3-phosphate O-acyltransferase (n-C16:0), EC 2.3.1.51
   1-hexadecanoyl-sn-glycerol 3-phosphate + Palmitoyl-ACP (n-C16:0ACP) → acyl carrier protein + 1,2-dihexadecanoyl-sn-glycerol 3-phosphate  (cytosol)
   Genes: ECMP0210179_RS17225 or WP_000965712.1

62. Lysophospholipase L1 (2-acylglycerophosphotidate, n-C16:0), EC 3.1.1.5
   1-hexadecanoyl-sn-glycerol 3-phosphate + H2O → Glycerol 3-phosphate + H+ + Hexadecanoate (n-C16:0)  (cytosol)
   Genes: ECMP0210179_RS21545

63. glycerol-3-phosphate acyltransferase (C16:1), EC 2.3.1.15
   Glycerol 3-phosphate + cis-hexadec-9-enoyl-[acyl-carrier protein] (n-C16:1) → 1-hexadec-9-enoyl-sn-glycerol 3-phosphate + acyl carrier protein  (cytosol)
   Genes: (WP_001272796.1 or ECMP0210179_RS22725) or (ECMP0210179_RS05660 and ECMP0210179_RS17445)

64. 1-hexadec-7-enoyl-sn-glycerol 3-phosphate O-acyltransferase (n-C16:1), EC 2.3.1.51
   1-hexadec-9-enoyl-sn-glycerol 3-phosphate + cis-hexadec-9-enoyl-[acyl-carrier protein] (n-C16:1) → acyl carrier protein + 1,2-dihexadec-9-enoyl-sn-glycerol 3-phosphate  (cytosol)
   Genes: ECMP0210179_RS17225 or WP_000965712.1

65. CDP-diacylglycerol synthetase (n-C16:1), EC 2.7.7.41
   CTP + H+ + 1,2-dihexadec-9-enoyl-sn-glycerol 3-phosphate → CDP-1,2-dihexadec-9-enoylglycerol + Diphosphate  (cytosol)
   Genes: WP_000922446.1 or ECMP0210179_RS01395

66. CDP-Diacylglycerol pyrophostatase (n-C16:1), EC 3.6.1.26
   CDP-1,2-dihexadec-9-enoylglycerol + H2O → CMP + 2 H+ + 1,2-dihexadec-9-enoyl-sn-glycerol 3-phosphate  (cytosol)
   Genes: ECMP0210179_RS22015 or WP_000708995.1

67. Phosphatidylglycerol synthase (n-C16:1), EC 2.7.8.5
   CDP-1,2-dihexadec-9-enoylglycerol + Glycerol 3-phosphate → CMP + H+ + Phosphatidylglycerophosphate (dihexadec-9-enoyl, n-C16:1)  (cytosol)
   Genes: ECMP0210179_RS10800 or WP_001160187.1

68. phosphatidylglycerol phosphate phosphatase (n-C16:1), EC 3.1.3.27
   H2O + Phosphatidylglycerophosphate (dihexadec-9-enoyl, n-C16:1) → Phosphatidylglycerol (dihexadec-9-enoyl, n-C16:1) + phosphate  (cytosol)
   Genes: (WP_001684652.1 or ECMP0210179_RS02345) or (ECMP0210179_RS06740 or WP_001482714.1)

69. Phosphatidylserine syntase (n-C16:1), EC 2.7.8.8
   CDP-1,2-dihexadec-9-enoylglycerol + L-serine → CMP + H+ + phosphatidylserine (dihexadec-9-enoyl, n-C16:1)  (cytosol)
   Genes: ECMP0210179_RS14630

70. Phosphatidylserine decarboxylase (n-C16:1), EC 4.1.1.65
   H+ + phosphatidylserine (dihexadec-9-enoyl, n-C16:1) → CO2 + phosphatidylethanolamine (dihexadec-9enoyl, n-C16:1)  (cytosol)
   Genes: ECMP0210179_RS23570

71. Lysophospholipase L1 (2-acylglycerophosphotidate, n-C16:1), EC 3.1.1.5
   1-hexadec-9-enoyl-sn-glycerol 3-phosphate + H2O → Glycerol 3-phosphate + H+ + Hexadecenoate (n-C16:1)  (cytosol)
   Genes: ECMP0210179_RS21545

72. glycerol-3-phosphate acyltransferase (C18:0), EC 2.3.1.15
   Glycerol 3-phosphate + Octadecanoyl-ACP (n-C18:0ACP) → 1-octadecanoyl-sn-glycerol 3-phosphate + acyl carrier protein  (cytosol)
   Genes: (ECMP0210179_RS22725 or WP_001272796.1) or (ECMP0210179_RS17445 and ECMP0210179_RS05660)

73. stearoyl-1-acylglycerol-3-phosphate O-acyltransferase, EC 2.3.1.51
   1-octadecanoyl-sn-glycerol 3-phosphate + Stearoyl-CoA (n-C18:0CoA) → CoA + 1,2-dioctadecanoyl-sn-glycerol 3-phosphate  (cytosol)
   Genes: WP_000965712.1 or ECMP0210179_RS17225

74. CDP-diacylglycerol synthetase (n-C18:0), EC 2.7.7.41
   CTP + H+ + 1,2-dioctadecanoyl-sn-glycerol 3-phosphate → CDP-1,2-dioctadecanoylglycerol + Diphosphate  (cytosol)
   Genes: WP_000922446.1 or ECMP0210179_RS01395

75. CDP-Diacylglycerol pyrophostatase (n-C18:0), EC 3.6.1.26
   CDP-1,2-dioctadecanoylglycerol + H2O → CMP + 2 H+ + 1,2-dioctadecanoyl-sn-glycerol 3-phosphate  (cytosol)
   Genes: ECMP0210179_RS22015 or WP_000708995.1

76. Phosphatidylglycerol synthase (n-C18:0), EC 2.7.8.5
   CDP-1,2-dioctadecanoylglycerol + Glycerol 3-phosphate → CMP + H+ + Phosphatidylglycerophosphate (dioctadecanoyl, n-C18:0)  (cytosol)
   Genes: WP_001160187.1 or ECMP0210179_RS10800

77. phosphatidylglycerol phosphate phosphatase (n-C18:0), EC 3.1.3.27
   H2O + Phosphatidylglycerophosphate (dioctadecanoyl, n-C18:0) → Phosphatidylglycerol (dioctadecanoyl, n-C18:0) + phosphate  (cytosol)
   Genes: (ECMP0210179_RS02345 or WP_001684652.1) or (ECMP0210179_RS06740 or WP_001482714.1)

78. Phosphatidylserine syntase (n-C18:0), EC 2.7.8.8
   CDP-1,2-dioctadecanoylglycerol + L-serine → CMP + H+ + phosphatidylserine (dioctadecanoyl, n-C18:0)  (cytosol)
   Genes: ECMP0210179_RS14630

79. Phosphatidylserine decarboxylase (n-C18:0), EC 4.1.1.65
   H+ + phosphatidylserine (dioctadecanoyl, n-C18:0) → CO2 + phosphatidylethanolamine (dioctadecanoyl, n-C18:0)  (cytosol)
   Genes: ECMP0210179_RS23570

80. 1-octadecanoyl-sn-glycerol 3-phosphate O-acyltransferase (n-C18:0), EC 2.3.1.51
   1-octadecanoyl-sn-glycerol 3-phosphate + Octadecanoyl-ACP (n-C18:0ACP) → acyl carrier protein + 1,2-dioctadecanoyl-sn-glycerol 3-phosphate  (cytosol)
   Genes: WP_000965712.1 or ECMP0210179_RS17225

81. Lysophospholipase L1 (2-acylglycerophosphotidate, n-C18:0), EC 3.1.1.5
   1-octadecanoyl-sn-glycerol 3-phosphate + H2O → Glycerol 3-phosphate + H+ + octadecanoate (n-C18:0)  (cytosol)
   Genes: ECMP0210179_RS21545

82. glycerol-3-phosphate acyltransferase (C18:1), EC 2.3.1.15
   Glycerol 3-phosphate + cis-octadec-11-enoyl-[acyl-carrier protein] (n-C18:1) → 1-octadec-11-enoyl-sn-glycerol 3-phosphate + acyl carrier protein  (cytosol)
   Genes: (ECMP0210179_RS22725 or WP_001272796.1) or (ECMP0210179_RS17445 and ECMP0210179_RS05660)

83. 1-octadec-7-enoyl-sn-glycerol 3-phosphate O-acyltransferase (n-C18:1), EC 2.3.1.51
   1-octadec-11-enoyl-sn-glycerol 3-phosphate + cis-octadec-11-enoyl-[acyl-carrier protein] (n-C18:1) → acyl carrier protein + 1,2-dioctadec-11-enoyl-sn-glycerol 3-phosphate  (cytosol)
   Genes: WP_000965712.1 or ECMP0210179_RS17225

84. CDP-diacylglycerol synthetase (n-C18:1), EC 2.7.7.41
   CTP + H+ + 1,2-dioctadec-11-enoyl-sn-glycerol 3-phosphate → CDP-1,2-dioctadec-11-enoylglycerol + Diphosphate  (cytosol)
   Genes: ECMP0210179_RS01395 or WP_000922446.1

85. CDP-Diacylglycerol pyrophostatase (n-C18:1), EC 3.6.1.26
   CDP-1,2-dioctadec-11-enoylglycerol + H2O → CMP + 2 H+ + 1,2-dioctadec-11-enoyl-sn-glycerol 3-phosphate  (cytosol)
   Genes: WP_000708995.1 or ECMP0210179_RS22015

86. Phosphatidylglycerol synthase (n-C18:1), EC 2.7.8.5
   CDP-1,2-dioctadec-11-enoylglycerol + Glycerol 3-phosphate → CMP + H+ + Phosphatidylglycerophosphate (dioctadec-11-enoyl, n-C18:1)  (cytosol)
   Genes: ECMP0210179_RS10800 or WP_001160187.1

87. phosphatidylglycerol phosphate phosphatase (n-C18:1), EC 3.1.3.27
   H2O + Phosphatidylglycerophosphate (dioctadec-11-enoyl, n-C18:1) → Phosphatidylglycerol (dioctadec-11-enoyl, n-C18:1) + phosphate  (cytosol)
   Genes: (WP_001684652.1 or ECMP0210179_RS02345) or (WP_001482714.1 or ECMP0210179_RS06740)

88. Phosphatidylserine syntase (n-C18:1), EC 2.7.8.8
   CDP-1,2-dioctadec-11-enoylglycerol + L-serine → CMP + H+ + phosphatidylserine (dioctadec-11-enoyl, n-C18:1)  (cytosol)
   Genes: ECMP0210179_RS14630

89. Phosphatidylserine decarboxylase (n-C18:1), EC 4.1.1.65
   H+ + phosphatidylserine (dioctadec-11-enoyl, n-C18:1) → CO2 + phosphatidylethanolamine (dioctadec-11-enoyl, n-C18:1)  (cytosol)
   Genes: ECMP0210179_RS23570

90. Lysophospholipase L1 (2-acylglycerophosphotidate, n-C18:1), EC 3.1.1.5
   1-octadec-11-enoyl-sn-glycerol 3-phosphate + H2O → Glycerol 3-phosphate + H+ + octadecenoate (n-C18:1)  (cytosol)
   Genes: ECMP0210179_RS21545

91. anteisopentadecanoyl-glycerol-3-phosphate O-acyltransferase, EC 2.3.1.15
   fa4coa,Anteiso-C15:0 CoA Anteisopentadecanoyl-CoA + Glycerol 3-phosphate + H+ → 1-anteisopentadecanoyl-sn-glycerol 3-phosphate (12-methyl-tetradecanoyl, anteiso-C15) + CoA  (cytosol)
   Genes: (WP_001272796.1 or ECMP0210179_RS22725) or (ECMP0210179_RS17445 and ECMP0210179_RS05660)

92. anteisopentadecanoyl-1-acylglycerol-3-phosphate O-acyltransferase, EC 2.3.1.51
   1-anteisopentadecanoyl-sn-glycerol 3-phosphate (12-methyl-tetradecanoyl, anteiso-C15) + fa4coa,Anteiso-C15:0 CoA Anteisopentadecanoyl-CoA → CoA + H+ + 1,2-dianteisopentadecanoyl-sn-glycerol 3-phosphate (12-methyl-tetradecanoyl, anteiso-C15)  (cytosol)
   Genes: WP_000965712.1 or ECMP0210179_RS17225

93. anteisopentadecanoyl-phosphatidate cytidylyltransferase, EC 2.7.7.41
   CTP + H+ + 1,2-dianteisopentadecanoyl-sn-glycerol 3-phosphate (12-methyl-tetradecanoyl, anteiso-C15) → CDP-1,2-dianteisopentadecanoylglycerol (12-methyl-tetradecanoyl, anteiso-C15) + Diphosphate  (cytosol)
   Genes: WP_000922446.1 or ECMP0210179_RS01395

94. anteisopentadecanoyl-CDPdiacylglycerolsn-glycerol-3-phosphate 3-phosphatidyltransferase, EC 2.7.8.5
   CDP-1,2-dianteisopentadecanoylglycerol (12-methyl-tetradecanoyl, anteiso-C15) + Glycerol 3-phosphate → CMP + H+ + Phosphatidylglycerophosphate (12-methyl-tetradecanoyl, anteiso-C15)  (cytosol)
   Genes: ECMP0210179_RS10800 or WP_001160187.1

95. anteisopentadecanoyl-Phosphatidylglycerophosphate phosphohydrolase, EC 3.1.3.27
   H2O + Phosphatidylglycerophosphate (12-methyl-tetradecanoyl, anteiso-C15) → Phosphatidylglycerol (12-methyl-tetradecanoyl, anteiso-C15) + phosphate  (cytosol)
   Genes: (ECMP0210179_RS02345 or WP_001684652.1) or (ECMP0210179_RS06740 or WP_001482714.1)

96. anteisopentadecanoyl-CDPdiacylglycerol-serine O-phosphatidyltransferase, EC 2.7.8.8
   CDP-1,2-dianteisopentadecanoylglycerol (12-methyl-tetradecanoyl, anteiso-C15) + L-serine → CMP + H+ + Phosphatidylserine (12-methyl-tetradecanoyl, anteiso-C15)  (cytosol)
   Genes: ECMP0210179_RS14630

97. anteisopentadecanoyl-phosphatidylserine decarboxylase, EC 4.1.1.65
   H+ + Phosphatidylserine (12-methyl-tetradecanoyl, anteiso-C15) → CO2 + Phosphatidylethanolamine (12-methyl-tetradecanoyl, anteiso-C15)  (cytosol)
   Genes: ECMP0210179_RS23570

98. anteisoheptadecanoyl-glycerol-3-phosphate O-acyltransferase, EC 2.3.1.15
   fa12coa,Anteiso-C17:0 CoA Anteisoheptadecanoyl-CoA + Glycerol 3-phosphate → 1-anteisoheptadecanoyl-sn-glycerol 3-phosphate (14-methyl-hexadecanoyl, anteiso-C17) + CoA  (cytosol)
   Genes: (WP_001272796.1 or ECMP0210179_RS22725) or (ECMP0210179_RS05660 and ECMP0210179_RS17445)

99. anteisoheptadecanoyl-1-acylglycerol-3-phosphate O-acyltransferase, EC 2.3.1.51
   1-anteisoheptadecanoyl-sn-glycerol 3-phosphate (14-methyl-hexadecanoyl, anteiso-C17) + fa12coa,Anteiso-C17:0 CoA Anteisoheptadecanoyl-CoA → CoA + 1,2-dianteisoheptadecanoyl-sn-glycerol 3-phosphate (14-methyl-hexadecanoyl, anteiso-C17)  (cytosol)
   Genes: WP_000965712.1 or ECMP0210179_RS17225

100. anteisoheptadecanoyl-phosphatidate cytidylyltransferase, EC 2.7.7.41
   CTP + H+ + 1,2-dianteisoheptadecanoyl-sn-glycerol 3-phosphate (14-methyl-hexadecanoyl, anteiso-C17) → CDP-1,2-dianteisoheptadecanoylglycerol (14-methyl-hexadecanoyl, anteiso-C17) + Diphosphate  (cytosol)
   Genes: ECMP0210179_RS01395 or WP_000922446.1

101. anteisoheptadecanoyl-CDPdiacylglycerolsn-glycerol-3-phosphate 3-phosphatidyltransferase, EC 2.7.8.5
   CDP-1,2-dianteisoheptadecanoylglycerol (14-methyl-hexadecanoyl, anteiso-C17) + Glycerol 3-phosphate → CMP + H+ + Phosphatidylglycerophosphate (14-methyl-hexadecanoyl, anteiso-C17)  (cytosol)
   Genes: WP_001160187.1 or ECMP0210179_RS10800

102. anteisoheptadecanoyl-Phosphatidylglycerophosphate phosphohydrolase, EC 3.1.3.27
   H2O + Phosphatidylglycerophosphate (14-methyl-hexadecanoyl, anteiso-C17) → Phosphatidylglycerol (14-methyl-hexadecanoyl, anteiso-C17) + phosphate  (cytosol)
   Genes: (WP_001684652.1 or ECMP0210179_RS02345) or (WP_001482714.1 or ECMP0210179_RS06740)

103. anteisoheptadecanoyl-CDPdiacylglycerol-serine O-phosphatidyltransferase, EC 2.7.8.8
   CDP-1,2-dianteisoheptadecanoylglycerol (14-methyl-hexadecanoyl, anteiso-C17) + L-serine → CMP + H+ + Phosphatidylserine (14-methyl-hexadecanoyl, anteiso-C17)  (cytosol)
   Genes: ECMP0210179_RS14630

104. anteisoheptadecanoyl-phosphatidylserine decarboxylase, EC 4.1.1.65
   H+ + Phosphatidylserine (14-methyl-hexadecanoyl, anteiso-C17) → CO2 + Phosphatidylethanolamine (14-methyl-hexadecanoyl, anteiso-C17)  (cytosol)
   Genes: ECMP0210179_RS23570

Subsystem: Glycerophospholipid metabolism